Path2Models BMID000000142403: Ascorbate and aldarate metabolism
Organism: Mycoplasma putrefaciens Mput9231
1 reaction and 2 genes.
The model assigns no subsystems; reactions are grouped by the KEGG pathway of their KEGG reaction, so a group may be only a fragment of its pathway. Arrows are two-way because the pipeline did not curate directions.

1. R07671 (MNXR60472_i), EC 2.7.1.69
   ascorbate + Protein N(pi)-phospho-L-histidine <-> Protein histidine + L-ascorbate-6-phosphate  (intracellular)
   Genes: MPUT9231_2290 or MPUT9231_2300

Genes: MPUT9231_2290, MPUT9231_2300